Path2Models BMID000000140932: Reactions with no subsystem (part 8 of 9)
Organism: Niastella koreensis (strain DSM 17620 / KACC 11465 / GR20-10)
992 reactions and 898 genes.

- A + alpha-D-galactose <-> H2O + alpha-D-galactoside in the intracellular. MNXR62547_i (EC 3.2.1.22), encoded by MetaCyc_GHC3_687_MONOMER or MetaCyc_GHC3_1493_MONOMER or MetaCyc_GHC3_5437_MONOMER.
- H(+) + alpha-D-galactose 1-phosphate(2-) + ADP <-> ATP + alpha-D-galactose in the intracellular. MNXR20373_i (EC 2.7.1.6), encoded by MetaCyc_GHC3_6755_MONOMER.
- beta-D-galactose <-> alpha-D-galactose in the intracellular. MNXR8754_i (EC 5.1.3.3, 5.1.3.-), encoded by MetaCyc_GHC3_717_MONOMER or MetaCyc_GHC3_3063_MONOMER or MetaCyc_GHC3_3487_MONOMER or MetaCyc_GHC3_6754_MONOMER.
- H(+) + UDP + alpha,alpha-trehalose <-> D-glucopyranose + UDP-D-glucose(2-) in the intracellular. MNXR63785_i, encoded by MetaCyc_GHC3_710_MONOMER.
- alpha-maltotriose + glucan <-> D-glucopyranose + glucan in the intracellular. MNXR62592_i (EC 2.4.1.25), encoded by MetaCyc_GHC3_2585_MONOMER.
- a glucosylated glycogenin + UDP <-> a glucosylated glycogenin + UDP-D-glucose(2-) in the intracellular. MNXR63367_i (EC 2.4.1.11), encoded by MetaCyc_GHC3_2172_MONOMER.
- UDP-D-glucose(2-) + ditrans,octacis-undecaprenyl phosphate <-> α-D-glucopyranosyl-diphosphoundecaprenol + UMP(2-) in the intracellular. MNXR37458_i (EC 2.7.8.31), encoded by MetaCyc_GHC3_92_MONOMER.
- ditrans,octacis-undecaprenyl phosphate + UDP-N-acetylmuramoyl-L-alanyl-γ-D-glutamyl-L-lysyl-D-alanine <-> N-acetylmuramoyl-L-alanyl-γ-D-glutamyl-L-lysyl- D-alanyl-diphosphoundecaprenol + UMP(2-) in the intracellular. MNXR37391_i (EC 2.7.8.13), encoded by MetaCyc_GHC3_7399_MONOMER.
- UDP-N-acetylmuramoyl-L-alanyl-gamma-D-glutamyl-L-lysyl-D-alanyl-D-alanine(3-) + ditrans,octacis-undecaprenyl phosphate <-> undecaprenyldiphosphonato-N-acetylmuramoyl-L-alanyl-D-gamma-glutamyl-L-lysyl-D-alanyl-D-alanine + UMP(2-) in the intracellular. MNXR36198_i (EC 2.7.8.13), encoded by MetaCyc_GHC3_7399_MONOMER.
- UDP-N-acetylmuramoyl-L-alanyl-D-glutamyl-6-carboxy-L-lysyl-D-alanyl-D-alanine + trans,octacis-decaprenyl phosphate <-> N-acetylmuramoyl-pentapeptide-diphospho-decaprenol + UMP(2-) in the intracellular. MNXR62269_i (EC 2.7.8.-), encoded by MetaCyc_GHC3_7399_MONOMER.
- H(+) + N-acetylglucosamine--N-acetylmuramyl-(pentapeptide) pyrophosphoryl-decaprenol + UDP <-> N-acetylmuramoyl-pentapeptide-diphospho-decaprenol + UDP-N-acetyl-alpha-D-glucosamine(2-) in the intracellular. MNXR62270_i (EC 2.4.1.227), encoded by MetaCyc_GHC3_7402_MONOMER.
- UMP(2-) + H2O <-> uridine + phosphate in the intracellular. RXN-14025, encoded by MetaCyc_GHC3_126_MONOMER or MetaCyc_GHC3_4648_MONOMER.
- H(+) + 2 H(+) + UMP(2-) + 2 phosphate <-> UTP (3-) + 2 H2O in the intracellular. MNXR14429_i (EC 3.1.3.2, 3.6.1.29, 3.6.1.5), no gene assigned.
- limit dextrin + alpha-D-glucose 1-phosphate(2-) <-> glycogen + phosphate in the intracellular. MNXR61973_i (EC 2.4.1.1), encoded by MetaCyc_GHC3_1916_MONOMER or MetaCyc_GHC3_4402_MONOMER.
- alpha-D-glucose <-> glycogen in the intracellular. MNXR61970_i (EC 2.4.1.18), encoded by MetaCyc_GHC3_2130_MONOMER.
- alpha-maltotetraose + alpha-D-glucose 1-phosphate(2-) <-> glycogen + phosphate in the intracellular. MNXR37145_i (EC 2.4.1.1), encoded by MetaCyc_GHC3_1916_MONOMER or MetaCyc_GHC3_4402_MONOMER.
- a linear malto-oligosaccharide + phosphate <-> a linear malto-oligosaccharide + alpha-D-glucose 1-phosphate(2-) in the intracellular. MNXR37560_i (EC 2.4.1.1), encoded by MetaCyc_GHC3_1916_MONOMER or MetaCyc_GHC3_4402_MONOMER.
- alpha-maltotriose + alpha-D-glucose 1-phosphate(2-) <-> alpha-maltotetraose + phosphate in the intracellular. MNXR39737_i (EC 2.4.1.1), encoded by MetaCyc_GHC3_1916_MONOMER or MetaCyc_GHC3_4402_MONOMER.
- H2O + limit dextrin <-> alpha-maltotetraose + a debranched limit dextrin in the intracellular. MNXR63884_i (EC 3.2.1.33), encoded by MetaCyc_GHC3_719_MONOMER.
- alpha-D-glucose 1-phosphate(2-) <-> a debranched limit dextrin + phosphate in the intracellular. MNXR37839_i (EC 2.4.1.1), encoded by MetaCyc_GHC3_1916_MONOMER or MetaCyc_GHC3_4402_MONOMER.
- beta-D-glucose + alpha-maltotetraose <-> alpha-maltotriose + beta-maltose in the intracellular. MNXR39730_i (EC 2.4.1.25), encoded by MetaCyc_GHC3_2585_MONOMER.
- alpha,alpha-trehalose <-> beta-maltose in the intracellular. MNXR36980_i (EC 5.4.99.16), encoded by MetaCyc_GHC3_710_MONOMER.
- H2O + alpha-maltotriose <-> beta-maltose + alpha-D-glucose in the intracellular. MNXR39720_i (EC 3.2.1.20), encoded by MetaCyc_GHC3_5430_MONOMER.
- H2O + alpha-maltose <-> 2 alpha-D-glucose in the intracellular. MNXR14493_i (EC 3.2.1.107, 3.2.1.20, 3.2.1.22, 3.2.1.48, 3.2.1.84), encoded by MetaCyc_GHC3_5430_MONOMER.
- H2O + alpha-D-glucose <-> alpha-D-glucose + alpha-D-glucose in the intracellular. MNXR62020_i (EC 3.2.1.20), encoded by MetaCyc_GHC3_5430_MONOMER.
- H2O + nigerose <-> 2 alpha-D-glucose in the intracellular. MNXR14470_i (EC 3.2.1.-, 3.2.1.20, 3.2.1.3), encoded by MetaCyc_GHC3_18_MONOMER or MetaCyc_GHC3_38_MONOMER or MetaCyc_GHC3_588_MONOMER or MetaCyc_GHC3_631_MONOMER or MetaCyc_GHC3_653_MONOMER or MetaCyc_GHC3_676_MONOMER or MetaCyc_GHC3_688_MONOMER or MetaCyc_GHC3_731_MONOMER or MetaCyc_GHC3_780_MONOMER or MetaCyc_GHC3_781_MONOMER or MetaCyc_GHC3_879_MONOMER or MetaCyc_GHC3_1268_MONOMER or MetaCyc_GHC3_1358_MONOMER or MetaCyc_GHC3_1679_MONOMER or MetaCyc_GHC3_1938_MONOMER or MetaCyc_GHC3_1971_MONOMER or MetaCyc_GHC3_2100_MONOMER or MetaCyc_GHC3_2168_MONOMER or MetaCyc_GHC3_2243_MONOMER or MetaCyc_GHC3_2396_MONOMER or MetaCyc_GHC3_2403_MONOMER or MetaCyc_GHC3_2433_MONOMER or MetaCyc_GHC3_2445_MONOMER or MetaCyc_GHC3_2447_MONOMER or MetaCyc_GHC3_2448_MONOMER or MetaCyc_GHC3_2460_MONOMER or MetaCyc_GHC3_3141_MONOMER or MetaCyc_GHC3_3144_MONOMER or MetaCyc_GHC3_3246_MONOMER or MetaCyc_GHC3_3255_MONOMER or MetaCyc_GHC3_3256_MONOMER or MetaCyc_GHC3_3526_MONOMER or MetaCyc_GHC3_3529_MONOMER or MetaCyc_GHC3_3545_MONOMER or MetaCyc_GHC3_3567_MONOMER or MetaCyc_GHC3_3590_MONOMER or MetaCyc_GHC3_3638_MONOMER or MetaCyc_GHC3_3676_MONOMER or MetaCyc_GHC3_3743_MONOMER or MetaCyc_GHC3_3844_MONOMER or MetaCyc_GHC3_4186_MONOMER or MetaCyc_GHC3_5042_MONOMER or MetaCyc_GHC3_5357_MONOMER or MetaCyc_GHC3_5426_MONOMER or MetaCyc_GHC3_5428_MONOMER or MetaCyc_GHC3_5445_MONOMER or MetaCyc_GHC3_5451_MONOMER or MetaCyc_GHC3_5881_MONOMER or MetaCyc_GHC3_5917_MONOMER or MetaCyc_GHC3_6023_MONOMER or MetaCyc_GHC3_6239_MONOMER or MetaCyc_GHC3_6461_MONOMER or MetaCyc_GHC3_6486_MONOMER or MetaCyc_GHC3_6633_MONOMER or MetaCyc_GHC3_6887_MONOMER or MetaCyc_GHC3_7104_MONOMER or MetaCyc_GHC3_7341_MONOMER or MetaCyc_GHC3_7353_MONOMER or MetaCyc_GHC3_7355_MONOMER or MetaCyc_GHC3_7381_MONOMER.
- a long-linear glucan + alpha-D-glucose <-> a short glucan in the intracellular. MNXR22483_i (EC 2.4.1.25), encoded by MetaCyc_GHC3_2585_MONOMER.
- H2O + a long-linear glucan <-> a short glucan in the intracellular. MNXR22480_i (EC 3.2.1.1), encoded by MetaCyc_GHC3_316_MONOMER or MetaCyc_GHC3_3774_MONOMER or MetaCyc_GHC3_3845_MONOMER.
- beta-D-glucose + alpha-D-glucose <-> alpha,alpha-trehalose + H2O in the intracellular. MNXR13851_i (EC 3.2.1.28), encoded by MetaCyc_GHC3_6763_MONOMER.
- phosphate + alpha-D-glucose <-> alpha-D-glucose 1-phosphate(2-) + alpha-D-glucose in the intracellular. MNXR63885_i (EC 2.4.1.1), encoded by MetaCyc_GHC3_1916_MONOMER or MetaCyc_GHC3_4402_MONOMER.
- a long-linear glucan + phosphate <-> a long-linear glucan + alpha-D-glucose 1-phosphate(2-) in the intracellular. MNXR37629_i (EC 2.4.1.1), encoded by MetaCyc_GHC3_1916_MONOMER or MetaCyc_GHC3_4402_MONOMER.
- a large-branched glucan + H2O <-> a long-linear glucan in the intracellular. MNXR22479_i (EC 3.2.1.41), encoded by MetaCyc_GHC3_3849_MONOMER.
- H2O + pullulans <-> alpha-maltotriose in the intracellular. MNXR59098_i (EC 3.2.1.135, 3.2.1.41, 3.2.1.54), encoded by MetaCyc_GHC3_3849_MONOMER.
- beta-D-glucose + a non glucosylated glucose acceptor <-> beta-D-glucoside + H2O in the intracellular. MNXR49061_i (EC 3.2.1.21), encoded by MetaCyc_GHC3_60_MONOMER or MetaCyc_GHC3_833_MONOMER or MetaCyc_GHC3_2406_MONOMER or MetaCyc_GHC3_2464_MONOMER or MetaCyc_GHC3_2702_MONOMER or MetaCyc_GHC3_2872_MONOMER or MetaCyc_GHC3_6167_MONOMER or MetaCyc_GHC3_6891_MONOMER or MetaCyc_GHC3_7356_MONOMER.
- H2O + a 1,3-β-D-glucan <-> beta-D-glucose + a 1,3-β-D-glucan in the intracellular. MNXR19767_i (EC 3.2.1.39), encoded by MetaCyc_GHC3_4942_MONOMER.
- H2O + beta-D-glucosyl-(1<->1)-ceramide <-> N-acylsphingosine + beta-D-glucose in the intracellular. MNXR9813_i (EC 3.2.1.45, 3.2.1.62), encoded by MetaCyc_GHC3_6235_MONOMER.
- H2O + XXLG xyloglucan oligosaccharide <-> beta-D-galactose + XXXG xyloglucan oligosaccharide in the intracellular. MNXR22116_i (EC 3.2.1.23), encoded by MetaCyc_GHC3_2392_MONOMER or MetaCyc_GHC3_2404_MONOMER or MetaCyc_GHC3_2407_MONOMER or MetaCyc_GHC3_2835_MONOMER or MetaCyc_GHC3_3637_MONOMER or MetaCyc_GHC3_3647_MONOMER or MetaCyc_GHC3_3650_MONOMER or MetaCyc_GHC3_4158_MONOMER or MetaCyc_GHC3_5432_MONOMER.
- H2O + XLXG xyloglucan oligosaccharide <-> beta-D-galactose + XXXG xyloglucan oligosaccharide in the intracellular. MNXR22117_i (EC 3.2.1.23), encoded by MetaCyc_GHC3_2392_MONOMER or MetaCyc_GHC3_2404_MONOMER or MetaCyc_GHC3_2407_MONOMER or MetaCyc_GHC3_2835_MONOMER or MetaCyc_GHC3_3637_MONOMER or MetaCyc_GHC3_3647_MONOMER or MetaCyc_GHC3_3650_MONOMER or MetaCyc_GHC3_4158_MONOMER or MetaCyc_GHC3_5432_MONOMER.
- 2 H2O + XLLG xyloglucan oligosaccharide <-> 2 beta-D-galactose + XXXG xyloglucan oligosaccharide in the intracellular. MNXR22118_i (EC 3.2.1.23), encoded by MetaCyc_GHC3_2392_MONOMER or MetaCyc_GHC3_2404_MONOMER or MetaCyc_GHC3_2407_MONOMER or MetaCyc_GHC3_2835_MONOMER or MetaCyc_GHC3_3637_MONOMER or MetaCyc_GHC3_3647_MONOMER or MetaCyc_GHC3_3650_MONOMER or MetaCyc_GHC3_4158_MONOMER or MetaCyc_GHC3_5432_MONOMER.
- H2O + a beta-D-galactoside <-> beta-D-galactose + a non galactosylated galactose acceptor in the intracellular. MNXR61701_i (EC 3.2.1.23), encoded by MetaCyc_GHC3_2392_MONOMER or MetaCyc_GHC3_2404_MONOMER or MetaCyc_GHC3_2407_MONOMER or MetaCyc_GHC3_2835_MONOMER or MetaCyc_GHC3_3637_MONOMER or MetaCyc_GHC3_3647_MONOMER or MetaCyc_GHC3_3650_MONOMER or MetaCyc_GHC3_4158_MONOMER or MetaCyc_GHC3_5432_MONOMER.
- pyruvate + an electron-transfer-related quinol <-> an electron-transfer-related quinone + (R)-lactate in the intracellular. MNXR49244_i (EC 1.1.5.-), encoded by MetaCyc_GHC3_3541_MONOMER or MetaCyc_GHC3_6487_MONOMER or MetaCyc_GHC3_6873_MONOMER.
- 2 H(+) + 2 a reduced cytochrome c-553 + pyruvate <-> 2 an oxidized cytochrome c-553 + (R)-lactate in the intracellular. MNXR61446_i (EC 1.1.2.5), encoded by MetaCyc_GHC3_3541_MONOMER or MetaCyc_GHC3_6487_MONOMER or MetaCyc_GHC3_6873_MONOMER.
- acetoacetate + succinyl-CoA <-> succinate(2-) + acetoacetyl-CoA in the intracellular. MNXR64155_i (EC 2.8.3.5), encoded by MetaCyc_GHC3_5157_MONOMER or MetaCyc_GHC3_5158_MONOMER.
- succinate(2-) + oxalyl-CoA(5-) <-> oxalate(2-) + succinyl-CoA in the intracellular. MNXR62056_i (EC 2.8.3.2), no gene assigned.
- (R)-methylmalonyl-CoA <-> succinyl-CoA in the intracellular. MNXR62033_i (EC 5.4.99.2), encoded by MetaCyc_GHC3_1006_MONOMER or MetaCyc_GHC3_6777_MONOMER.
- CoA + O-succinyl-L-homoserinate(1-) <-> L-homoserine zwitterion + succinyl-CoA in the intracellular. MNXR61980_i (EC 2.3.1.46), no gene assigned.
- 3 H(+) + L-threonate + oxalate(2-) <-> hydrogen peroxide + dehydroascorbate (bicyclic form) in the intracellular. MNXR22393_i, no gene assigned.
- H(+) + H2O + L-dehydroascorbate <-> dehydroascorbate (bicyclic form) in the intracellular. MNXR22392_i, no gene assigned.
- 3 H(+) + cyclic-2,3-O-oxalyl-L-threonate <-> dehydroascorbate (bicyclic form) in the intracellular. MNXR22397_i, no gene assigned.
- H(+) + 2,3-diketogulonate <-> dehydroascorbate (bicyclic form) in the intracellular. MNXR22391_i, no gene assigned.
- H(+) + guanosine 3',5'-bis(diphosphate) + AMP <-> ATP + GDP(2-) in the intracellular. MNXR55552_i (EC 2.7.6.5), encoded by MetaCyc_GHC3_5663_MONOMER.
- H(+) + CoA + itaconate(2-) + GTP <-> itaconyl-CoA(5-) + GDP(2-) + phosphate in the intracellular. Itaconate:CoA ligase (GDP-forming) (EC 6.2.1.4), encoded by MetaCyc_GHC3_140_MONOMER.
- H2O + dGDP + an oxidized NrdH glutaredoxin-like protein <-> GDP(2-) + a reduced NrdH glutaredoxin-like protein in the intracellular. MNXR63988_i (EC 1.17.4.-), no gene assigned.
- CDP + an oxidized NrdH glutaredoxin-like protein <-> H2O + dCDP + a reduced NrdH glutaredoxin-like protein in the intracellular. MNXR62119_i (EC 1.17.4.-), no gene assigned.
- UDP + a reduced NrdH glutaredoxin-like protein <-> H2O + dUDP + an oxidized NrdH glutaredoxin-like protein in the intracellular. MNXR63986_i (EC 1.17.4.-), no gene assigned.
- H2O + dADP + an oxidized NrdH glutaredoxin-like protein <-> ADP + a reduced NrdH glutaredoxin-like protein in the intracellular. MNXR63987_i (EC 1.17.4.-), no gene assigned.
- H(+) + a dolichyl phosphate + GDP-alpha-D-mannose <-> GDP(2-) + a dolichyl β-D-mannosyl phosphate in the intracellular. MNXR61591_i (EC 2.4.1.83), encoded by MetaCyc_GHC3_4459_MONOMER.
- 2 H2O + CTP(3-) <-> H(+) + 2 H(+) + CMP + 2 phosphate in the intracellular. MNXR9881_i (EC 3.6.1.5), no gene assigned.
- H(+) + L-cysteine zwitterion + a sulfur acceptor <-> L-alanine zwitterion + S-sulfanyl-[acceptor] in the intracellular. MNXR62633_i (EC 2.8.1.7), encoded by MetaCyc_GHC3_1708_MONOMER or MetaCyc_GHC3_4223_MONOMER or MetaCyc_GHC3_4479_MONOMER.
- H2O + cyanophycin macromolecule <-> beta-L-aspartyl-L-arginine in the intracellular. MNXR61758_i (EC 3.4.15.6), encoded by MetaCyc_GHC3_1978_MONOMER or MetaCyc_GHC3_3231_MONOMER.
- H(+) + fatty acid anion + phosphate <-> acyl monophosphate + H2O in the intracellular. Acyl phosphate phosphohydrolase (EC 3.6.1.7), encoded by MetaCyc_GHC3_4527_MONOMER.
- H(+) + HSO(3)(-) <-> HSO(3)(-) in the intracellular. MNXR23192_i, no gene assigned.
- D-alanine zwitterion + a N-acetylglucosamine--N-acetylmuramyl-(tetrapeptide) pyrophosphoryl-undecaprenol <-> a lipid II + H2O in the intracellular. MNXR19851_i (EC 3.4.16.4), encoded by MetaCyc_GHC3_4453_MONOMER or MetaCyc_GHC3_6708_MONOMER.
- H(+) + a peptidoglycan with D,D cross-link (S. aureus) + 4 D-alanine zwitterion + Undecaprenyl diphosphate <-> 2 a peptidoglycan dimer (S. aureus) + 3 H2O in the intracellular. MNXR62278_i (EC 3.4.16.4), encoded by MetaCyc_GHC3_4453_MONOMER or MetaCyc_GHC3_6708_MONOMER.
- H(+) + a peptidoglycan dimer (S. aureus) + Undecaprenyl diphosphate <-> 2 undecaprenyldiphospho-N-acetyl-(N-acetylglucosaminyl)muramoyl-L-alanyl-D-isoglutaminyl-(glycyl)5-L-lysyl-D-alanyl-D-alanine in the intracellular. MNXR62347_i (EC 2.4.1.129), encoded by MetaCyc_GHC3_375_MONOMER or MetaCyc_GHC3_4058_MONOMER or MetaCyc_GHC3_6439_MONOMER or MetaCyc_GHC3_6954_MONOMER or MetaCyc_GHC3_7397_MONOMER.
- a peptidoglycan dimer (meso-diaminopimelate containing) + 2 H2O <-> a peptidoglycan with D,D cross-links (meso-diaminopimelate containing) + 2 D-alanine zwitterion + Undecaprenyl diphosphate in the intracellular. MNXR62348_i (EC 3.4.16.4), encoded by MetaCyc_GHC3_4453_MONOMER or MetaCyc_GHC3_6708_MONOMER.
- H(+) + a peptidoglycan with D,D cross-link (E. faecium) + 4 D-alanine zwitterion + Undecaprenyl diphosphate <-> 2 a peptidoglycan dimer (E. faeciums) + 3 H2O in the intracellular. MNXR62358_i (EC 3.4.16.4), encoded by MetaCyc_GHC3_4453_MONOMER or MetaCyc_GHC3_6708_MONOMER.
- H(+) + a peptidoglycan dimer (E. faeciums) + Undecaprenyl diphosphate <-> 2 N-acetylmuramoyl-L-alanyl-D-isoglutaminyl-N-(β-D-asparaginyl)-L-lysyl-D-alanyl-D-alanine-diphosphoundecaprenyl-N-acetylglucosamine in the intracellular. MNXR62357_i (EC 2.4.1.129), encoded by MetaCyc_GHC3_375_MONOMER or MetaCyc_GHC3_4058_MONOMER or MetaCyc_GHC3_6439_MONOMER or MetaCyc_GHC3_6954_MONOMER or MetaCyc_GHC3_7397_MONOMER.
- 4 H2O + 2 a peptidoglycan dimer (mycobacteria) <-> H(+) + a peptidoglycan with D,D cross-links (mycobacteria) + 4 D-alanine zwitterion + ω, mono-trans,octa-cis-decaprenyl diphosphate in the intracellular. MNXR21182_i, encoded by MetaCyc_GHC3_6439_MONOMER.
- 4 H2O + 2 a peptidoglycan dimer (mycobacteria) <-> H(+) + a peptidoglycan with L,D cross-links (mycobacteria) + 4 D-alanine zwitterion + ω, mono-trans,octa-cis-decaprenyl diphosphate in the intracellular. MNXR21181_i, no gene assigned.
- H(+) + ω, mono-trans,octa-cis-decaprenyl diphosphate + a peptidoglycan dimer (mycobacteria) <-> 2 N-acetylglucosamine--N-acetylmuramyl-(pentapeptide) pyrophosphoryl-decaprenol in the intracellular. MNXR21372_i (EC 2.4.1.-), encoded by MetaCyc_GHC3_375_MONOMER or MetaCyc_GHC3_4058_MONOMER or MetaCyc_GHC3_6439_MONOMER or MetaCyc_GHC3_6954_MONOMER or MetaCyc_GHC3_7397_MONOMER.
- D-alanine zwitterion + UDP-N-acetylmuramoyl-L-alanyl-D-glutamyl-meso-2,6-diaminoheptanedioate-D-alanine(4-) <-> UDP-N-acetylmuramoyl-L-alanyl-D-glutamyl-6-carboxy-L-lysyl-D-alanyl-D-alanine + H2O in the intracellular. UDP-N-acetylmuramoyl-L-alanyl-D-glutamyl-6-carboxy-L-lysyl-D-alanyl-D-alanine carboxypeptidase (EC 3.4.17.8), encoded by MetaCyc_GHC3_4453_MONOMER.
- D-alanine zwitterion + UDP-N-acetylmuramoyl-L-alanyl-γ-D-glutamyl-L-lysyl-D-alanine <-> UDP-N-acetylmuramoyl-L-alanyl-gamma-D-glutamyl-L-lysyl-D-alanyl-D-alanine(3-) + H2O in the intracellular. MNXR35070_i (EC 3.4.17.14), encoded by MetaCyc_GHC3_4453_MONOMER.
- H(+) + UDP-N-acetylmuramoyl-L-alanyl-gamma-D-glutamyl-L-lysyl-D-alanyl-D-alanine(3-) + ADP + phosphate <-> ATP + D-alanyl-D-alanine + UDP-N-acetylmuramoyl-L-alanyl-D-gamma-glutamyl-L-lysine(3-) in the intracellular. MNXR26369_i (EC 6.3.2.10), encoded by MetaCyc_GHC3_5692_MONOMER or MetaCyc_GHC3_7071_MONOMER.
- H(+) + a peptidoglycan dimer (tetrapeptide) + Undecaprenyl diphosphate <-> 2 N-acetylmuramoyl-L-alanyl-D-isoglutaminyl-N-(β-D-asparaginyl)-L-lysyl-D-alanine-diphosphoundecaprenyl-N-acetylglucosamine in the intracellular. MNXR62355_i (EC 2.4.1.129), encoded by MetaCyc_GHC3_375_MONOMER or MetaCyc_GHC3_4058_MONOMER or MetaCyc_GHC3_6439_MONOMER or MetaCyc_GHC3_6954_MONOMER or MetaCyc_GHC3_7397_MONOMER.
- H(+) + a peptidoglycan dimer (meso-diaminopimelate containing) + Undecaprenyl diphosphate <-> 2 N-acetylmuramoyl-L-alanyl-D-glutamyl-meso-2,6-diaminopimelyl-D-alanyl-D-alanine-diphosphoundecaprenyl-N-acetylglucosamine in the intracellular. MNXR63920_i (EC 2.4.1.129), encoded by MetaCyc_GHC3_375_MONOMER or MetaCyc_GHC3_4058_MONOMER or MetaCyc_GHC3_6378_MONOMER or MetaCyc_GHC3_6439_MONOMER or MetaCyc_GHC3_6954_MONOMER or MetaCyc_GHC3_7397_MONOMER.
- undecaprenyldiphosphonato-N-acetyl-(N-acetylglucosaminyl)muramoyl-L-alanyl-gamma-D-glutamyl-L-lysyl-D-alanyl-D-alanine + peptidoglycan <-> peptidoglycan + Undecaprenyl diphosphate in the intracellular. MNXR61525_i (EC 2.4.1.129), encoded by MetaCyc_GHC3_375_MONOMER or MetaCyc_GHC3_4058_MONOMER or MetaCyc_GHC3_6439_MONOMER or MetaCyc_GHC3_6954_MONOMER or MetaCyc_GHC3_7397_MONOMER.
- H2O + peptidoglycan <-> N-acetyl-D-glucosamine + a peptidoglycan with cleaved N-acetyl-glucosamine in the intracellular. MNXR61699_i (EC 3.2.1.17), encoded by MetaCyc_GHC3_6312_MONOMER.
- H2O + beta-D-GlcpNAc-(1->4)-beta-D-GlcpNAc-(1->4)-beta-D-GlcpNAc <-> N-acetyl-D-glucosamine + N,N'-diacetylchitobiose in the intracellular. MNXR62645_i (EC 3.2.1.52), encoded by MetaCyc_GHC3_3995_MONOMER or MetaCyc_GHC3_4411_MONOMER or MetaCyc_GHC3_6712_MONOMER or MetaCyc_GHC3_7342_MONOMER.
- H2O + chitodextrin <-> N,N'-diacetylchitobiose in the intracellular. MNXR62643_i (EC 3.2.1.14), encoded by MetaCyc_GHC3_782_MONOMER or MetaCyc_GHC3_4516_MONOMER.
- H2O + chitin <-> N,N'-diacetylchitobiose in the intracellular. MNXR37580_i (EC 3.2.1.-), encoded by MetaCyc_GHC3_782_MONOMER or MetaCyc_GHC3_4516_MONOMER.
- H(+) + ascorbate + L-dehydroascorbate <-> 2 Ascorbate radical in the intracellular. MNXR57496_i (EC 1.11.1.11), no gene assigned.
- 2 H2O + 2 Ascorbate radical <-> 2 H(+) + 2 ascorbate + hydrogen peroxide in the intracellular. MNXR56782_i (EC 1.11.1.11), no gene assigned.
- H(+) + 2 ascorbate + hydrogen peroxide <-> ascorbate + 2 H2O + L-dehydroascorbate in the intracellular. MNXR22154_i (EC 1.11.1.11), no gene assigned.
- DNA + an alkylated nucleobase <-> an alkylated DNA + H2O in the intracellular. MNXR61738_i (EC 3.2.2.21), encoded by MetaCyc_GHC3_6129_MONOMER or MetaCyc_GHC3_7085_MONOMER.
- a cis-3-enoyl-CoA <-> a trans-2-enoyl-CoA in the intracellular. MNXR20332_i (EC 5.3.3.8), encoded by MetaCyc_GHC3_4602_MONOMER.
- H2O + a trans-2-enoyl-CoA <-> a (3R)-3-hydroxyacyl-CoA in the intracellular. MNXR22911_i (EC 4.2.1.119), encoded by MetaCyc_GHC3_5688_MONOMER or MetaCyc_GHC3_6142_MONOMER or MetaCyc_GHC3_6269_MONOMER.
- a cis-2-enoyl-CoA + H2O <-> a (3R)-3-hydroxyacyl-CoA in the intracellular. MNXR22956_i (EC 4.2.1.17), encoded by MetaCyc_GHC3_5688_MONOMER or MetaCyc_GHC3_6142_MONOMER or MetaCyc_GHC3_6269_MONOMER.
- isocitrate(3-) <-> citrate in the intracellular. citrate hydroxymutase (EC 4.2.1.3), encoded by Niako_4481.
- (2S)-2-isopropylmalate(2-) <-> (2R,3S)-3-isopropylmalate(2-) in the intracellular. 3-isopropylmalate dehydratase (EC 4.2.1.33), encoded by Niako_2680 or Niako_2681 or MetaCyc_GHC3_2703_MONOMER or MetaCyc_GHC3_2704_MONOMER.
- H2O + a protein-L-tyrosine phosphate <-> a [protein]-L-tyrosine + phosphate in the intracellular. MNXR20666_i (EC 3.1.3.48), encoded by MetaCyc_GHC3_4882_MONOMER or MetaCyc_GHC3_7136_MONOMER.
- S-methyl-5-thio-D-ribulose 1-phosphate(2-) <-> 1-methylthio-xylulose 5-phosphate: C6H11O7PS in the intracellular. RXN-14006, no gene assigned.
- H(+) + a protein N-phospho-L-histidine + ADP <-> ATP + a [protein]-L-histidine in the intracellular. MNXR19579_i (EC 2.7.13.3), encoded by MetaCyc_GHC3_664_MONOMER or MetaCyc_GHC3_1319_MONOMER or MetaCyc_GHC3_1360_MONOMER or MetaCyc_GHC3_1885_MONOMER or MetaCyc_GHC3_2082_MONOMER or MetaCyc_GHC3_2292_MONOMER or MetaCyc_GHC3_2387_MONOMER or MetaCyc_GHC3_2408_MONOMER or MetaCyc_GHC3_2465_MONOMER or MetaCyc_GHC3_2760_MONOMER or MetaCyc_GHC3_2831_MONOMER or MetaCyc_GHC3_3148_MONOMER or MetaCyc_GHC3_3260_MONOMER or MetaCyc_GHC3_3273_MONOMER or MetaCyc_GHC3_3865_MONOMER or MetaCyc_GHC3_3896_MONOMER or MetaCyc_GHC3_5046_MONOMER or MetaCyc_GHC3_5894_MONOMER.
- a 16S rRNA pseudouridine516 <-> a 16S rRNA uridine516 in the intracellular. MNXR9196_i (EC 5.4.99.19), encoded by MetaCyc_GHC3_2054_MONOMER or MetaCyc_GHC3_7124_MONOMER.
- 2 H2O + chloride salt <-> H(+) + hydrogen peroxide + A + Cl(-) in the intracellular. chloride:hydrogen-peroxide oxidoreductase (EC 1.11.1.10, 1.11.1.-), encoded by MetaCyc_GHC3_4310_MONOMER.
- A + N-acetyl-α-D-glucosamine <-> H2O + N-acetyl-alpha-D-glucosaminide in the intracellular. MNXR61711_i (EC 3.2.1.50), encoded by MetaCyc_GHC3_767_MONOMER.
- A + alpha-L-rhamnopyranose <-> an α L-rhamnoside + H2O in the intracellular. MNXR61707_i (EC 3.2.1.40), encoded by MetaCyc_GHC3_1364_MONOMER or MetaCyc_GHC3_2550_MONOMER or MetaCyc_GHC3_3625_MONOMER or MetaCyc_GHC3_3636_MONOMER or MetaCyc_GHC3_3688_MONOMER or MetaCyc_GHC3_5049_MONOMER.
- an N-acetyl-β-D-hexosaminide + H2O <-> an N-acetyl-β-D-hexosamine + A in the intracellular. MNXR61712_i (EC 3.2.1.52), encoded by MetaCyc_GHC3_3995_MONOMER or MetaCyc_GHC3_4411_MONOMER or MetaCyc_GHC3_6712_MONOMER or MetaCyc_GHC3_7342_MONOMER.
- 3-methyladenine + a DNA containing a purinic site <-> a DNA with alkylated adenine + H2O in the intracellular. MNXR24216_i (EC 3.2.2.20), encoded by MetaCyc_GHC3_1122_MONOMER.
- a (1->5)-α-L-arabinan oligosaccharide <-> an L-arabinan + H2O in the intracellular. MNXR19809_i (EC 3.2.1.99), encoded by MetaCyc_GHC3_735_MONOMER.
- H2O + 3-trans,5-cis-tetradecadienoyl-CoA <-> H(+) + CoA + 3-trans,5-cis-tetradecadienoate in the intracellular. MNXR63918_i (EC 3.1.2.-), no gene assigned.
- 3-trans,5-cis-tetradecadienoyl-CoA <-> 2-trans,5-cis-tetradecadienoyl-CoA in the intracellular. MNXR63919_i, no gene assigned.
- H2O + 2-trans,5-cis-tetradecadienoyl-CoA <-> 3-hydroxy-5-cis-tetradecenoyl-CoA in the intracellular. MNXR24269_i, encoded by MetaCyc_GHC3_5688_MONOMER or MetaCyc_GHC3_6142_MONOMER or MetaCyc_GHC3_6269_MONOMER.
- cyclomaltodextrin <-> starch in the intracellular. MNXR62562_i (EC 2.4.1.19), encoded by MetaCyc_GHC3_4249_MONOMER.
- starch + H2O <-> a large-branched glucan in the intracellular. MNXR22478_i (EC 3.2.1.1), encoded by MetaCyc_GHC3_316_MONOMER or MetaCyc_GHC3_3774_MONOMER or MetaCyc_GHC3_3845_MONOMER.
- H2O + cis-stilbene oxide <-> (R,R)-hydrobenzoin in the intracellular. cis-stilbene-oxide hydrolase (EC 3.3.2.9), encoded by MetaCyc_GHC3_2160_MONOMER or MetaCyc_GHC3_4212_MONOMER.
- aldehydo-D-xylose <-> D-xylulose in the intracellular. MNXR32942_i (EC 5.3.1.5), encoded by MetaCyc_GHC3_975_MONOMER.
- H(+) + D-xylulose 5-phosphate(2-) + ADP <-> ATP + D-xylulose in the intracellular. MNXR5372_i (EC 2.7.1.17), encoded by MetaCyc_GHC3_974_MONOMER or MetaCyc_GHC3_3548_MONOMER or MetaCyc_GHC3_3549_MONOMER.
- 2'-deoxynucleoside 5'-phosphate (0) + ADP <-> ATP + deoxyribonucleoside in the intracellular. MNXR36219_i (EC 2.7.1.145), encoded by MetaCyc_GHC3_955_MONOMER.
- H(+) + urea + L-canaline <-> L-canavanine + H2O in the intracellular. MNXR22554_i (EC 3.5.3.1), encoded by MetaCyc_GHC3_2216_MONOMER or MetaCyc_GHC3_2867_MONOMER or MetaCyc_GHC3_6707_MONOMER.
- (S)-4,5-dihydroxypentane-2,3-dione <-> (2S,4S)-2-methyl-2,4-dihydroxydihydrofuran-3-one in the intracellular. MNXR20792_i, no gene assigned.
- H2O + (2S,4S)-2-methyl-2,4-dihydroxydihydrofuran-3-one <-> (2S,4S)-2-methyl-2,3,3,4-tetrahydroxytetrahydrofuran in the intracellular. MNXR20794_i, no gene assigned.
- H(+) + 3-isopropenyl-6-oxoheptanoate <-> 7-hydroxy-4-isopropenyl-7-methyloxepan-2-one in the intracellular. MNXR24096_i (EC 1.14.13.105), no gene assigned.
- single-stranded DNA <-> a short RNA Segment in the intracellular. MNXR63873_i (EC 2.7.7.-), encoded by MetaCyc_GHC3_2652_MONOMER or MetaCyc_GHC3_4033_MONOMER.
- (6R)-5,10-methenyltetrahydrofolate + ADP + phosphate <-> (6S)-5-formyltetrahydrofolate(2-) + ATP in the intracellular. MNXR2316_i (EC 6.3.3.2), encoded by MetaCyc_GHC3_925_MONOMER.
- (S)-4,5-dihydroxypentane-2,3-dione <-> (2R,4S)-2-methyl-2,4-dihydroxydihydrofuran-3-one in the intracellular. MNXR62124_i, no gene assigned.
- H2O + (2R,4S)-2-methyl-2,4-dihydroxydihydrofuran-3-one <-> (2R,4S)-2-methyltetrahydrofuran-2,3,3,4-tetrol in the intracellular. MNXR62125_i, no gene assigned.
- 2-acylglycerol <-> a monoacylglycerol in the intracellular. MNXR63184_i, no gene assigned.
- glycolaldehyde + 2-amino-6-(hydroxymethyl)-7,8-dihydropteridin-4-ol <-> 7,8-dihydromonapterin in the intracellular. MNXR62226_i (EC 4.1.2.25), encoded by MetaCyc_GHC3_919_MONOMER.
- 2,3-diketogulonate <-> 2-carboxy-L-xylonolactone in the intracellular. MNXR22398_i, no gene assigned.
- H2O + 2-carboxy-L-xylonolactone <-> H(+) + 2-carboxy-L-threo-pentonate in the intracellular. MNXR22399_i, no gene assigned.
- a tRNA pseudouridine32 <-> a tRNA uridine32 in the intracellular. MNXR9193_i (EC 5.4.99.28), encoded by MetaCyc_GHC3_4469_MONOMER or MetaCyc_GHC3_6699_MONOMER.
- a 23S rRNA pseudouridine2457 <-> a 23S rRNA uridine2457 in the intracellular. MNXR9197_i (EC 5.4.99.20), encoded by MetaCyc_GHC3_4469_MONOMER or MetaCyc_GHC3_6699_MONOMER.
- a pseudouridine2605 in 23S rRNA <-> a 23S rRNA uridine2605 in the intracellular. MNXR9199_i (EC 5.4.99.22), encoded by MetaCyc_GHC3_4469_MONOMER or MetaCyc_GHC3_6699_MONOMER.
- H(+) + D-hexose 6-phosphate + ADP <-> D-hexose + ATP in the intracellular. ATP:D-hexose 6-phosphotransferase (EC 2.7.1.1), encoded by MetaCyc_GHC3_2093_MONOMER or MetaCyc_GHC3_2174_MONOMER or MetaCyc_GHC3_5299_MONOMER or MetaCyc_GHC3_5834_MONOMER.